One subsystem of Path2Models BMID000000142743, a genome-scale metabolic model of Clostridium botulinum (strain 230613 / Type F): 1 reaction and 1 gene.
The model assigns no subsystems; reactions are grouped by the KEGG pathway of their KEGG reaction, so a group may be only a fragment of its pathway. Arrows are two-way because the pipeline did not curate directions.

reaction | equation | compartment | EC | gene rule | PMID
delta2-isopentenyl-diphosphate:tRNA isopentenyltransferase | Dimethylallyl diphosphate + polynucleotide <-> diphosphate(3-) + tRNA containing 6-isopentenyladenosine | intracellular | 2.5.1.75, 2.5.1.8 | CBF_1772 | -

Subsystem: Zeatin biosynthesis